Organism: Bos taurus
Category: Metabolite Pathway / Metabolic
Propagated by homology from SMP0032691

## Summary
A triglyceride (TG, triacylglycerol, TAG, or triacylglyceride) is an ester derived from glycerol and three fatty acids. Triglycerides are the main constituents of body fat in humans and other animals, as well as vegetable fat. They are also present in the blood to enable the bidirectional transference of adipose fat and blood glucose from the liver, and are a major component of human skin oils. (Wikipedia) De novo biosynthesis of triglycerides is also known as the phosphatidic acid pathway, and it is mainly associated with the liver and adipose tissue. All membrane-localized enzymes are coloured dark green in the image. First, dihydroxyacetone phosphate (or glycerone phosphate) from glycolysis is used by the cytosolic enzyme glycerol-3-phosphate dehydrogenase [NAD(+)] to synthesize sn-glycerol 3-phosphate. Second, the mitochondrial outer membrane enzyme glycerol-3-phosphate acyltransferase esterifies an acyl-group to the sn-1 position of sn-glycerol 3-phosphate to form 1-acyl-sn-glycerol 3-phosphate (lysophosphatidic acid or LPA). The next three steps are localized to the endoplasmic reticulum membrane. The enzyme 1-acyl-sn-glycerol-3-phosphate acyltransferase converts LPA into phosphatidic acid (1,2-diacyl-sn-glycerol 3-phosphate) by esterifying an acyl-group to the sn-2 position of the glycerol backbone. Next, magnesium-dependent phosphatidate phosphatase catalyzes the conversion of phosphatidic acid into diacylglycerol. Last, the enzyme diacylglycerol O-acyltransferase synthesizes triacylglycerol from diacylglycerol and a fatty acyl-CoA.

## Proteins
Glycerol-3-phosphate dehydrogenase [NAD(+)], cytoplasmic (GPD1, Q5EA88)

## Metabolites
Coenzyme A; DG(15:0/20:3(8Z,11Z,14Z)/0:0); Dihomo-γ-Linolenoyl-CoA; Dihydroxyacetone phosphate; Glycerol 3-phosphate; Hydrogen Ion; LysoPA(15:0/0:0); Meadoyl-CoA; NAD; NADH; PA(15:0/20:3(8Z,11Z,14Z)); Pentadecanoyl-CoA; Phosphate; TG(15:0/20:3(8Z,11Z,14Z)/20:3(5Z,8Z,11Z)); Water

## Reactions among these elements
1. Dihydroxyacetone phosphate + NADH => Glycerol 3-phosphate + NAD; catalysed by Glycerol-3-phosphate dehydrogenase [NAD(+)], cytoplasmic (GPD1)
2. Pentadecanoyl-CoA + Glycerol 3-phosphate => Coenzyme A + LysoPA(15:0/0:0); catalysed by Glycerol-3-phosphate acyltransferase (GNPAT), glycerol-3-phosphate acyltransferase
3. LysoPA(15:0/0:0) + Dihomo-γ-Linolenoyl-CoA => Coenzyme A + PA(15:0/20:3(8Z,11Z,14Z)); catalysed by 1-Acyl-sn-glycerol-3-phosphate acyltransferase (AGPAT1)
4. PA(15:0/20:3(8Z,11Z,14Z)) + Water => DG(15:0/20:3(8Z,11Z,14Z)/0:0) + Phosphate; catalysed by Phosphatidate phosphatase
5. DG(15:0/20:3(8Z,11Z,14Z)/0:0) + Meadoyl-CoA => TG(15:0/20:3(8Z,11Z,14Z)/20:3(5Z,8Z,11Z)) + Coenzyme A; catalysed by Diacylglycerol O-acyltransferase

## References
PMID 16305752, PMID 16276094, PMID 11860120, PMID 19393038, PMID 11827942, PMID 12077321

Pathway: De Novo Triacylglycerol Biosynthesis TG(15:0/20:3(8Z,11Z,14Z)/20:3(5Z,8Z,11Z)) (SMP0159223)